# Cardiolipin Biosynthesis CL(12:0/16:1(11Z)/18:1(11Z)/22:1(9Z)) (PW007350)

Organism: Saccharomyces cerevisiae S288C
Source: YMDB

## Reactions of these enzymes among the pathway's metabolites
1. PA(12:0/16:1(11Z)) + Hydrogen Ion + Cytidine triphosphate => Pyrophosphate + CDP-DG(12:0/16:1(11Z)); enzyme: Phosphatidate cytidylyltransferase (CDS1), Phosphatidate cytidylyltransferase, mitochondrial (TAM41)
2. CDP-DG(12:0/16:1(11Z)) + Glycerol 3-phosphate => PGP(16:0/16:0) + Hydrogen Ion + Cytidine monophosphate; enzyme: CDP-diacylglycerol--glycerol-3-phosphate 3-phosphatidyltransferase (PGS1)
3. PGP(16:0/16:0) + water => phosphate + PG(16:0/16:0); enzyme: Phosphatidylglycerophosphatase GEP4, mitochondrial (GEP4)
4. PG(16:0/16:0) + CDP-DG(18:1(11Z)/22:1(9Z)) => Cytidine monophosphate + Hydrogen Ion + CL(12:0/16:1(11Z)/18:1(11Z)/22:1(9Z)); enzyme: Cardiolipin synthase (CRD1)
5. CL(12:0/16:1(11Z)/18:1(11Z)/22:1(9Z)) => 1-MLCL(0:0/16:0/16:0/16:0); enzyme: Cld1p (N1P9W4)
6. 2-MLCL(16:0/16:0/16:0/0:0) => CL(12:0/16:1(11Z)/18:1(11Z)/22:1(9Z)); enzyme: Taz1p (N1NWI7)

## Proteins
Probable 1-acyl-sn-glycerol-3-phosphate acyltransferase (SLC1, YDL052C, P33333); Glycerol-3-phosphate O-acyltransferase 1 (GPT1, YBL011W, P32784); Glycerol-3-phosphate O-acyltransferase 2 (GPT2, YKR067W, P36148); Lysophospholipid acyltransferase (ALE1, YOR175C, Q08548); CDP-diacylglycerol--glycerol-3-phosphate 3-phosphatidyltransferase (PGS1, YCL004W, P25578); Phosphatidate cytidylyltransferase (CDS1, YBR029C, P38221); Cardiolipin synthase (CRD1, YDL142C, Q07560); Lipase 5 (TGL5, YOR081C, Q12043); Lipase 4 (TGL4, YKR089C, P36165); Phosphatidylglycerophosphatase GEP4, mitochondrial (GEP4, YHR100C, P38812); Taz1p (N1NWI7); Cld1p (N1P9W4); Mitochondrial distribution and morphology protein 35 (MDM35, YKL053C-A, O60200); Mitochondrial distribution and morphology protein 10 (MDM10, YAL010C, P18409); Maintenance of mitochondrial morphology protein 1 (MMM1, YLL006W, P41800); Mitochondrial distribution and morphology protein 34 (MDM34, YGL219C, P53083); Phosphatidate cytidylyltransferase, mitochondrial (TAM41, YGR046W, P53230); Protein UPS1, mitochondrial (UPS1, YLR193C, Q05776); Lysophosphatidic acid:oleoyl-CoA acyltransferase 1 (LOA1, YPR139C, Q06508); Mitochondrial distribution and morphology protein 12 (MDM12, YOL009C, Q92328)

## Metabolites
Coenzyme A; Glycerol 3-phosphate; Pyrophosphate; LPA(16:0/0:0); Cytidine triphosphate; Palmityl-CoA; Dihydroxyacetone phosphate; Cytidine monophosphate; NADPH; NADP; hexadec-2-enoyl-CoA; palmitoyl-CoA; hydron; water; phosphate; PA(16:0/16:1(9Z)); CL(12:0/16:1(11Z)/18:1(11Z)/22:1(9Z)); 1-MLCL(0:0/16:0/16:0/16:0); 2-MLCL(16:0/16:0/16:0/0:0); CDP-DG(12:0/16:1(11Z)); CDP-DG(18:1(11Z)/22:1(9Z)); PA(12:0/16:1(11Z)); PGP(16:0/16:0); PG(16:0/16:0); Glycerone phosphate